# Nucleotide metabolism - Sulfolobus acidocaldarius DSM 639
KEGG pathway sai01232
Organism: Sulfolobus acidocaldarius DSM 639 (Prokaryotes > Archaea > Thermoproteota > Sulfolobus)
Derived from the reference map by orthology, which does not show that the pathway is active here.
Class: Pathway map

[Deoxyribonucleotide biosynthesis, ADP/GDP/CDP/UDP => dATP/dGTP/dCTP/dUTP (module M00053, complete in this genome)]
Step 1: ADP => dADP. dADP + Thioredoxin disulfide + H2O <=> Thioredoxin + ADP (R02017, EC 1.17.4.1). Catalysed by ribonucleoside-diphosphate reductase alpha chain: nrd (Saci_1353); ribonucleoside-diphosphate reductase beta chain: Saci_1112, Saci_2188, Saci_2212, Saci_2220.
Step 2: dADP <=> dATP. ATP + dADP <=> ADP + dATP (R01137, EC 2.7.4.6). Catalysed by nucleoside-diphosphate kinase: Saci_0696.
Step 3: New starting compound: GDP => dGDP. dGDP + Thioredoxin disulfide + H2O <=> GDP + Thioredoxin (R02019, EC 1.17.4.1). Catalysed by ribonucleoside-diphosphate reductase alpha chain: nrd; ribonucleoside-diphosphate reductase beta chain: Saci_1112, Saci_2188, Saci_2212, Saci_2220.
Step 4: dGDP <=> dGTP. ATP + dGDP <=> ADP + dGTP (R01857, EC 2.7.4.6). Catalysed by nucleoside-diphosphate kinase: Saci_0696.
Step 5: New starting compound: CDP => dCDP. dCDP + Thioredoxin disulfide + H2O <=> Thioredoxin + CDP (R02024, EC 1.17.4.1). Catalysed by ribonucleoside-diphosphate reductase alpha chain: nrd; ribonucleoside-diphosphate reductase beta chain: Saci_1112, Saci_2188, Saci_2212, Saci_2220.
Step 6: dCDP <=> dCTP. ATP + dCDP <=> ADP + dCTP (R02326, EC 2.7.4.6). Catalysed by nucleoside-diphosphate kinase: Saci_0696.
Step 7: New starting compound: UDP <=> dUDP. dUDP + Thioredoxin disulfide + H2O <=> Thioredoxin + UDP (R02018, EC 1.17.4.1). Catalysed by ribonucleoside-diphosphate reductase alpha chain: nrd; ribonucleoside-diphosphate reductase beta chain: Saci_1112, Saci_2188, Saci_2212, Saci_2220.
Step 8: dUDP <=> dUTP. ATP + dUDP <=> ADP + dUTP (R02331, EC 2.7.4.6). Catalysed by nucleoside-diphosphate kinase: Saci_0696.

[Pyrimidine ribonucleotide biosynthesis, UMP => UDP/UTP,CDP/CTP (module M00052, complete in this genome)]
Step 1: UMP <=> UDP. ATP + UMP <=> ADP + UDP (R00158, EC 2.7.4.22). Catalysed by uridylate kinase: Saci_1306.
Step 2: UDP <=> UTP. ATP + UDP <=> ADP + UTP (R00156, EC 2.7.4.6). Catalysed by nucleoside-diphosphate kinase: Saci_0696.
Step 3: UTP => CTP. ATP + UTP + Ammonia <=> ADP + Orthophosphate + CTP (R00571, EC 6.3.4.2). Catalysed by CTP synthase: pyrG (Saci_0801). Alternatively: ATP + UTP + L-Glutamine + H2O <=> ADP + Orthophosphate + CTP + L-Glutamate (R00573, EC 6.3.4.2). Catalysed by CTP synthase: pyrG.
Step 4: CTP <=> CDP. ATP + CDP <=> ADP + CTP (R00570, EC 2.7.4.6). Catalysed by nucleoside-diphosphate kinase: Saci_0696.

[Adenine ribonucleotide biosynthesis, IMP => ADP,ATP (module M00049, complete in this genome)]
Step 1: IMP => N6-(1,2-Dicarboxyethyl)-AMP. GTP + IMP + L-Aspartate <=> GDP + Orthophosphate + N6-(1,2-Dicarboxyethyl)-AMP (R01135, EC 6.3.4.4). Catalysed by adenylosuccinate synthase: Saci_0709.
Step 2: N6-(1,2-Dicarboxyethyl)-AMP => AMP. N6-(1,2-Dicarboxyethyl)-AMP <=> Fumarate + AMP (R01083, EC 4.3.2.2). Catalysed by adenylosuccinate lyase: als (Saci_0706).
Step 3: AMP <=> ADP. ATP + AMP <=> 2 ADP (R00127, EC 2.7.4.3). Catalysed by adenylate kinase: adk (Saci_0573); adenylate kinase: Saci_0443.
Step 4: ADP <=> ATP. ATP + NDP <=> ADP + Nucleoside triphosphate (R00331, EC 2.7.4.6). Catalysed by nucleoside-diphosphate kinase: Saci_0696.

[Pyrimidine deoxyribonucleotide biosynthesis, UDP => dTTP (module M00938, partly present)]
Step 1: UDP <=> dUDP. Reaction R02018 (nrd, Saci_1112, Saci_2188, Saci_2212, Saci_2220), as in step 7 of module M00053.
Step 2: dUDP <=> dUTP. Reaction R02331 (Saci_0696), as in step 8 of module M00053.
Step 3: dUTP => dUMP. Reaction R02100. No gene is listed for this step.
Step 4: dUMP => dTMP. 5,10-Methylenetetrahydrofolate + dUMP + NADPH + H+ <=> Tetrahydrofolate + dTMP + NADP+ (R06613, EC 2.1.1.148). Catalysed by thymidylate synthase (FAD): thyX (Saci_2347).
Step 5: dTMP => dTDP. ATP + dTMP <=> ADP + dTDP (R02094, EC 2.7.4.9). Catalysed by dTMP kinase: Saci_0893, Saci_2019, Saci_2020.
Step 6: dTDP <=> dTTP. ATP + dTDP <=> ADP + dTTP (R02093, EC 2.7.4.6). Catalysed by nucleoside-diphosphate kinase: Saci_0696.

[Guanine ribonucleotide biosynthesis, IMP => GDP,GTP (module M00050, partly present)]
Step 1: IMP => Xanthosine 5'-phosphate. Reaction R01130. No gene is listed for this step.
Step 2: Xanthosine 5'-phosphate => GMP. ATP + Xanthosine 5'-phosphate + Ammonia <=> AMP + Diphosphate + GMP (R01230, EC 6.3.5.2). Catalysed by GMP synthase (glutamine-hydrolysing): Saci_0414, Saci_0548. Alternatively: ATP + Xanthosine 5'-phosphate + L-Glutamine + H2O <=> AMP + Diphosphate + GMP + L-Glutamate (R01231, EC 6.3.5.2). Catalysed by GMP synthase (glutamine-hydrolysing): Saci_0414, Saci_0548.
Step 3: GMP <=> GDP. Reaction R00332. No gene is listed for this step.
Step 4: GDP <=> GTP. ATP + GDP <=> ADP + GTP (R00330, EC 2.7.4.6). Catalysed by nucleoside-diphosphate kinase: Saci_0696.

[Further reactions]
Cytosine => Uracil. Cytosine + H2O <=> Uracil + Ammonia (R00974, EC 3.5.4.1). Catalysed by cytosine/creatinine deaminase: Saci_1072.
Uracil => UMP. UMP + Diphosphate <=> Uracil + 5-Phospho-alpha-D-ribose 1-diphosphate (R00966, EC 2.4.2.9). Catalysed by uracil phosphoribosyltransferase: Saci_0699.
CMP <=> CDP. ATP + CMP <=> ADP + CDP (R00512, EC 2.7.4.25). Catalysed by CMP/dCMP kinase: Saci_0570.
dUMP => dUDP. ATP + dUMP <=> ADP + dUDP (R02098, EC 2.7.4.9). Catalysed by dTMP kinase: Saci_0893, Saci_2019, Saci_2020.
dCMP <=> dCDP. ATP + dCMP <=> ADP + dCDP (R01665, EC 2.7.4.25). Catalysed by CMP/dCMP kinase: Saci_0570.
dCTP => dUTP. dCTP + H2O <=> dUTP + Ammonia (R02325, EC 3.5.4.13). Catalysed by dCTP deaminase: Saci_0789, Saci_1672.
ATP => ADP. ATP + H2O <=> ADP + Orthophosphate (R00086, EC 3.6.1.15). Catalysed by nucleoside-triphosphatase: Saci_0011.
XTP => Xanthosine 5'-phosphate. XTP + H2O <=> Xanthosine 5'-phosphate + Diphosphate (R02720, EC 3.6.1.66). Catalysed by XTP/dITP diphosphohydrolase: Saci_0849.
dIDP <=> dITP. ATP + dIDP <=> ADP + dITP (R03530, EC 2.7.4.6). Catalysed by nucleoside-diphosphate kinase: Saci_0696.
dITP => 2'-Deoxyinosine 5'-phosphate. dITP + H2O <=> 2'-Deoxyinosine 5'-phosphate + Diphosphate (R03531, EC 3.6.1.66). Catalysed by XTP/dITP diphosphohydrolase: Saci_0849.
XTP => XDP. XTP + H2O <=> XDP + Orthophosphate (R12589, EC 3.6.1.73). Catalysed by inosine/xanthosine triphosphatase: Saci_0039.
ITP => IDP. ITP + H2O <=> IDP + Orthophosphate (R00719, EC 3.6.1.73). Catalysed by inosine/xanthosine triphosphatase: Saci_0039.
IDP <=> ITP. ATP + IDP <=> ADP + ITP (R00722, EC 2.7.4.6). Catalysed by nucleoside-diphosphate kinase: Saci_0696.
dAMP <=> dADP. ATP + dAMP <=> ADP + dADP (R01547, EC 2.7.4.3). Catalysed by adenylate kinase: adk; adenylate kinase: Saci_0443.

[Modules complete in this genome]
Adenine ribonucleotide biosynthesis, IMP => ADP,ATP (M00049)
Pyrimidine ribonucleotide biosynthesis, UMP => UDP/UTP,CDP/CTP (M00052)
Deoxyribonucleotide biosynthesis, ADP/GDP/CDP/UDP => dATP/dGTP/dCTP/dUTP (M00053)
